Pyruvate metabolism in an organism or community that the file does not name
Subsystem of MethanosarcinaMazei.mdl (vicru93/Community-scale-metabolic-modelling-in-AD), a genome-scale metabolic model of an organism or community that the file does not name. It holds 7 reactions and 15 genes.
The model file names no subsystems; reactions are grouped by the subsystem or pathway that their identifiers have in BiGG, VMH, KEGG or MetaCyc, so a group may be only a fragment of its pathway.

1. phosphate:oxaloacetate carboxy-lyase (adding phosphate;phosphoenolpyruvate-forming) (rxn00251_c0), EC 4.1.1.31
   Phosphate + Oxaloacetate + H+ ⇌ H2O + CO2 + Phosphoenolpyruvate  (cytosol)
   Genes: Methanosarcina_Mazei_REF.CDS.1861 and Methanosarcina_Mazei_REF.CDS.1861_mRNA

2. Acetyl phosphate phosphohydrolase (rxn00227_c0), EC 3.6.1.7
   H2O + Acetylphosphate → Phosphate + Acetate + H+  (cytosol)
   Genes: Methanosarcina_Mazei_REF.CDS.2481 and Methanosarcina_Mazei_REF.CDS.647 and Methanosarcina_Mazei_REF.CDS.169 and Methanosarcina_Mazei_REF.CDS.169_mRNA and Methanosarcina_Mazei_REF.CDS.2481_mRNA

3. (S)-Malate:NADP+ oxidoreductase(oxaloacetate-decarboxylating) (rxn00161_c0), EC 1.1.1.40
   NADP + L-Malate → NADPH + CO2 + Pyruvate  (cytosol)
   Genes: Methanosarcina_Mazei_REF.CDS.2635_mRNA and Methanosarcina_Mazei_REF.CDS.2635

4. ATP:pyruvate,water phosphotransferase (rxn00147_c0), EC 2.7.9.2
   H2O + ATP + Pyruvate → Phosphate + AMP + Phosphoenolpyruvate + 3 H+  (cytosol)
   Genes: Methanosarcina_Mazei_REF.CDS.2529 and Methanosarcina_Mazei_REF.CDS.2529_mRNA

5. ATP:pyruvate,phosphate phosphotransferase (rxn00151_c0), EC 2.7.9.1
   ATP + Phosphate + Pyruvate → PPi + AMP + Phosphoenolpyruvate + 2 H+  (cytosol)
   Genes: Methanosarcina_Mazei_REF.CDS.3648 and Methanosarcina_Mazei_REF.CDS.3648_mRNA

6. (R)-S-Lactoylglutathione methylglyoxal-lyase (isomerizing) (rxn01834_c0), EC 4.4.1.5
   (R)-S-Lactoylglutathione ⇌ GSH + 2-Oxopropanal  (cytosol)
   Genes: Methanosarcina_Mazei_REF.CDS.2095_mRNA and Methanosarcina_Mazei_REF.CDS.2095

7. lactate racemase (rxn01057_c0), EC 5.1.2.1
   D-Lactate → L-Lactate  (cytosol)

Genes: Methanosarcina_Mazei_REF.CDS.2529, Methanosarcina_Mazei_REF.CDS.2529_mRNA, Methanosarcina_Mazei_REF.CDS.1861, Methanosarcina_Mazei_REF.CDS.1861_mRNA, Methanosarcina_Mazei_REF.CDS.3648, Methanosarcina_Mazei_REF.CDS.3648_mRNA, Methanosarcina_Mazei_REF.CDS.2481, Methanosarcina_Mazei_REF.CDS.647, Methanosarcina_Mazei_REF.CDS.169, Methanosarcina_Mazei_REF.CDS.169_mRNA, Methanosarcina_Mazei_REF.CDS.2481_mRNA, Methanosarcina_Mazei_REF.CDS.2635_mRNA, Methanosarcina_Mazei_REF.CDS.2635, Methanosarcina_Mazei_REF.CDS.2095_mRNA, Methanosarcina_Mazei_REF.CDS.2095